One subsystem of Bacillus subtilis subsp. subtilis str. 168_GCF_000009045.1.seed (wupeng1998/PEAR), a genome-scale metabolic model of Bacillus subtilis subsp. subtilis str. 168: 30 reactions and 30 genes.
The model file names no subsystems; reactions are grouped by the subsystem or pathway that their identifiers have in BiGG, VMH, KEGG or MetaCyc, so a group may be only a fragment of its pathway.

1. acetyl-CoA:L-serine O-acetyltransferase, EC 2.3.1.30
   Acetyl-CoA + L-Serine => CoA + O-Acetyl-L-serine  (cytosol)
   Genes: cysE

2. O3-acetyl-L-serine:hydrogen-sulfide 2-amino-2-carboxyethyltransferase, EC 2.5.1.47, 2.5.1.65
   H2S + O-Acetyl-L-serine => Acetate + L-Cysteine  (cytosol)
   Genes: cysK or ytkP

3. O-Acetyl-L-homoserine succinate-lyase (adding cysteine), EC 2.5.1.48
   L-Cysteine + O-Acetyl-L-homoserine <=> Acetate + H+ + Cystathionine  (cytosol)
   Genes: metI

4. RXN-721
   L-Cysteine + O-Acetyl-L-homoserine <=> Acetate + H+ + (2R)-2-azaniumyl-4-{[(2R)-2-azaniumyl-2-carboxylatoethyl]sulfanyl}butanoate  (cytosol)
   Genes: metI

5. O-Succinyl-L-homoserine succinate-lyase (adding cysteine), EC 2.5.1.48, 4.2.99.9
   L-Cysteine + O-Succinyl-L-homoserine <=> Succinate + H+ + (2R)-2-azaniumyl-4-{[(2R)-2-azaniumyl-2-carboxylatoethyl]sulfanyl}butanoate  (cytosol)
   Genes: metI

6. L-Cysteine hydrogen-sulfide-lyase (deaminating; pyruvate-forming), EC 4.1.99.1, 4.4.1.1, 4.4.1.28
   H2O + L-Cysteine => NH3 + Pyruvate + H+ + H2S  (cytosol)
   Genes: mccB

7. O4-succinyl-L-homoserine:hydrogen sulfide S-(3-amino-3-carboxypropyl)transferase, EC 2.5.1.-, 2.5.1.48
   H2S + O-Succinyl-L-homoserine => Succinate + Homocysteine  (cytosol)
   Genes: metI

8. S-Adenosyl-L-methionine:L-homocysteine S-methyltransferase, EC 2.1.1.10
   S-Adenosyl-L-methionine + Homocysteine => S-Adenosyl-homocysteine + L-Methionine + H+  (cytosol)
   Genes: ybgG

9. S-Adenosyl-L-homocysteine homocysteinylribohydrolase, EC 3.2.2.9
   H2O + S-Adenosyl-homocysteine <=> Adenine + S-Ribosylhomocysteine  (cytosol)
   Genes: mtnN

10. Methylthioadenosine methylthioribohydrolase, EC 3.2.2.16, 3.2.2.9
   H2O + 5-Methylthioadenosine <=> Adenine + 5-Methylthio-D-ribose  (cytosol)
   Genes: mtnN and mtnN

11. ATP:S5-methyl-5-thio-D-ribose 1-phosphotransferase, EC 2.7.1.100
   ATP + 5-Methylthio-D-ribose => ADP + H+ + methylthioribose-1-phosphate  (cytosol)
   Genes: mtnK

12. 5-Methylthio-5-deoxy-D-ribose-1-phosphate ketol-isomerase, EC 5.3.1.23
   methylthioribose-1-phosphate <=> methylthioribulose-1-phosphate  (cytosol)
   Genes: mtnA

13. S-Methyl-5-thio-D-ribulose-1-phosphate hydro-lyase, EC 4.2.1.109
   methylthioribulose-1-phosphate => H2O + 2,3-diketo5-methylthio-1-phosphopentane  (cytosol)
   Genes: mtnB

14. 2,3-diketo-5-methylthiopentyl-1-phosphate keto---enol-isomerase, EC 3.1.3.77, 5.3.2.5
   2,3-diketo5-methylthio-1-phosphopentane <=> 2-Hydroxy-3-keto-5-methylthiopentenyl-1-phosphate  (cytosol)
   Genes: mtnW

15. 2-hydroxy-5-(methylthio)-3-oxopent-1-enyl phosphate phosphohydrolase, EC 3.1.3.77, 3.1.3.87
   H2O + 2-Hydroxy-3-keto-5-methylthiopentenyl-1-phosphate => Phosphate + 1,2-dihydroxy-3-keto-5-methylthiopentene  (cytosol)
   Genes: mtnX

16. 1,2-dihydroxy-5-(methylthio)pent-1-en-3-one:oxygen oxidoreductase (formate-forming), EC 1.13.11.54
   O2 + 1,2-dihydroxy-3-keto-5-methylthiopentene => Formate + 2 H+ + 4-methylthio 2-oxobutyrate  (cytosol)
   Genes: mtnD

17. 2-keto-4-methylthiobutyrate transamination, EC 2.6.1.5, 2.6.1.57
   L-Glutamate + 4-methylthio 2-oxobutyrate <=> 2-Oxoglutarate + L-Methionine  (cytosol)
   Genes: mtnE

18. L-Cysteine:2-oxoglutarate aminotransferase, EC 2.6.1.1, 2.6.1.3
   2-Oxoglutarate + L-Cysteine <=> L-Glutamate + Mercaptopyruvate  (cytosol)
   Genes: ydfD or ycxD or ydeF or yhdR or yisV or yhdI or ydeL or aspB

19. 5-Methyltetrahydropteroyltri-L-glutamate:L-homocysteine S-methyltransferase, EC 2.1.1.14
   Homocysteine + 5-Methyltetrahydropteroyltri-L-glutamate <=> L-Methionine + Tetrahydropteroyltri-L-glutamate  (cytosol)
   Genes: metE

20. ATP:L-methionine S-adenosyltransferase, EC 2.5.1.6
   H2O + ATP + L-Methionine => Phosphate + PPi + S-Adenosyl-L-methionine + H+  (cytosol)
   Genes: metK

21. S-Adenosyl-L-methionine:DNA (cytosine-5-)-methyltransferase, EC 2.1.1.37
   S-Adenosyl-L-methionine + DNA cytosine => S-Adenosyl-homocysteine + H+ + DNA 5-methylcytosine  (cytosol)
   Genes: yrrT

22. S-Adenosyl-L-homocysteine hydrolase, EC 3.3.1.1
   H2O + S-Adenosyl-homocysteine => Homocysteine + Adenosine  (cytosol)

23. 5-Methyltetrahydrofolate:L-homocysteine S-methyltransferase, EC 2.1.1.13
   Homocysteine + 5-Methyltetrahydrofolate => L-Methionine + Tetrahydrofolate  (cytosol)

24. L-methionine:oxidized-thioredoxin S-oxidoreductase, EC 1.8.4.13, 1.8.4.14
   H2O + L-Methionine + trdox <=> L-Methionine S-oxide + trdrd  (cytosol)
   Genes: msrA or msrC

25. O-acetyl-L-homoserine acetate-lyase (L-homocysteine forming)
   H2S2O3 + O-Acetyl-L-homoserine + trdrd => Acetate + H+ + Sulfite + Homocysteine + trdox  (cytosol)
   Genes: metI

26. S-adenosyl-L-methionine carboxy-lyase [(5-deoxy-5-adenosyl)(3-aminopropyl)methylsulfonium-forming], EC 4.1.1.50
   S-Adenosyl-L-methionine + H+ => CO2 + S-Adenosylmethioninamine  (cytosol)
   Genes: speD

27. S-Adenosylmethioninamine:putrescine 3-aminopropyltransferase, EC 2.5.1.16
   Putrescine + S-Adenosylmethioninamine => H+ + 5-Methylthioadenosine + Spermidine  (cytosol)
   Genes: speE

28. O-acetyl-L-homoserine:hydrogen sulfide S-(3-amino-3-carboxypropyl)transferase, EC 2.5.1.49, 4.2.99.10
   H2S + O-Acetyl-L-homoserine => Acetate + Homocysteine  (cytosol)
   Genes: metI

29. Succinyl-CoA:L-homoserine O-succinyltransferase, EC 2.3.1.46
   Succinyl-CoA + L-Homoserine => CoA + O-Succinyl-L-homoserine  (cytosol)
   Genes: metAA

30. O-Succinyl-L-homoserine succinate-lyase (deaminating; 2-oxobutanoate-forming), EC 2.5.1.48, 4.3.1.-
   H2O + O-Succinyl-L-homoserine => NH3 + Succinate + H+ + 2-Oxobutyrate  (cytosol)
   Genes: metI

Genes: cysE, mtnN, ybgG, cysK, ytkP, mtnB, mtnA, metI, metE, mccB, metK, ydfD, ycxD, ydeF, yhdR, yisV, yhdI, ydeL, aspB, mtnK, msrA, msrC, mtnE, mtnD, yrrT, speE, mtnX, metAA, speD, mtnW

Subsystem: Cysteine and methionine metabolism